Fatty acid metabolism - Rosistilla oblonga
KEGG pathway rol01212
Organism: Rosistilla oblonga (Prokaryotes > Bacteria > Planctomycetota > Rosistilla)
Projected from a reference pathway through KEGG orthologs, so not all of it need apply to this organism.
Class: Pathway map

Fatty acid biosynthesis, elongation (module M00083, complete in this genome)
(1) Acetyl-[acyl-carrier protein] + Malonyl-[acyl-carrier protein] => Acetoacetyl-[acp]. Acetyl-[acyl-carrier protein] + Malonyl-[acyl-carrier protein] <=> Acetoacetyl-[acp] + CO2 + Acyl-carrier protein (R04355, EC 2.3.1.179). Catalysed by 3-oxoacyl-[acyl-carrier-protein] synthase II: fabF_1 (CA51_03130), fabF_2 (CA51_04130), fabF_3 (CA51_13740), fabF_4 (CA51_19920), fabF_5 (CA51_36760), fabF_6 (CA51_36770), fabF_7 (CA51_52900).
(2) Acetoacetyl-[acp] => (3R)-3-Hydroxybutanoyl-[acyl-carrier protein]. (3R)-3-Hydroxybutanoyl-[acyl-carrier protein] + NADP+ <=> Acetoacetyl-[acp] + NADPH + H+ (R04533, EC 1.1.1.100). Catalysed by 3-oxoacyl-[acyl-carrier protein] reductase: fabG_1 (CA51_03110), fabG_2 (CA51_12020), fabG_4 (CA51_22800), fabG_8 (CA51_50180).
(3) (3R)-3-Hydroxybutanoyl-[acyl-carrier protein] => But-2-enoyl-[acyl-carrier protein]. (3R)-3-Hydroxybutanoyl-[acyl-carrier protein] <=> But-2-enoyl-[acyl-carrier protein] + H2O (R04428, EC 4.2.1.59). Catalysed by 3-hydroxyacyl-[acyl-carrier-protein] dehydratase: fabZ_1 (CA51_37430), fabZ_2 (CA51_45330), fabZ_3 (CA51_52910), fabZ_4 (CA51_52930).
(4) But-2-enoyl-[acyl-carrier protein] => Butyryl-[acp]. Butyryl-[acp] + NAD+ <=> But-2-enoyl-[acyl-carrier protein] + NADH + H+ (R04429, EC 1.3.1.9). Catalysed by enoyl-[acyl-carrier protein] reductase I: fabI_1 (CA51_21640), fabI_2 (CA51_37420). Alternatively: Butyryl-[acp] + NADP+ <=> But-2-enoyl-[acyl-carrier protein] + NADPH + H+ (R04430, EC 1.3.1.10). Catalysed by enoyl-[acyl-carrier protein] reductase I: fabI_1, fabI_2.
(5) Butyryl-[acp] + Malonyl-[acyl-carrier protein] => 3-Oxohexanoyl-[acp]. Butyryl-[acp] + Malonyl-[acyl-carrier protein] <=> 3-Oxohexanoyl-[acp] + CO2 + Acyl-carrier protein (R04952, EC 2.3.1.179). Catalysed by 3-oxoacyl-[acyl-carrier-protein] synthase II: fabF_1, fabF_2, fabF_3, fabF_4, fabF_5, fabF_6, fabF_7.
(6) 3-Oxohexanoyl-[acp] => (3R)-3-Hydroxyhexanoyl-[acyl-carrier protein]. (3R)-3-Hydroxyhexanoyl-[acyl-carrier protein] + NADP+ <=> 3-Oxohexanoyl-[acp] + NADPH + H+ (R04953, EC 1.1.1.100). Catalysed by 3-oxoacyl-[acyl-carrier protein] reductase: fabG_1, fabG_2, fabG_4, fabG_8.
(7) (3R)-3-Hydroxyhexanoyl-[acyl-carrier protein] => trans-Hex-2-enoyl-[acp]. (3R)-3-Hydroxyhexanoyl-[acyl-carrier protein] <=> trans-Hex-2-enoyl-[acp] + H2O (R04954, EC 4.2.1.59). Catalysed by 3-hydroxyacyl-[acyl-carrier-protein] dehydratase: fabZ_1, fabZ_2, fabZ_3, fabZ_4.
(8) trans-Hex-2-enoyl-[acp] => Hexanoyl-[acp]. Hexanoyl-[acp] + NAD+ <=> trans-Hex-2-enoyl-[acp] + NADH + H+ (R04955, EC 1.3.1.9). Catalysed by enoyl-[acyl-carrier protein] reductase I: fabI_1, fabI_2. Alternatively: Hexanoyl-[acp] + NADP+ <=> trans-Hex-2-enoyl-[acp] + NADPH + H+ (R04956, EC 1.3.1.10). Catalysed by enoyl-[acyl-carrier protein] reductase I: fabI_1, fabI_2.
(9) Hexanoyl-[acp] + Malonyl-[acyl-carrier protein] => 3-Oxooctanoyl-[acp]. Hexanoyl-[acp] + Malonyl-[acyl-carrier protein] <=> 3-Oxooctanoyl-[acp] + CO2 + Acyl-carrier protein (R04957, EC 2.3.1.179). Catalysed by 3-oxoacyl-[acyl-carrier-protein] synthase II: fabF_1, fabF_2, fabF_3, fabF_4, fabF_5, fabF_6, fabF_7.
(10) 3-Oxooctanoyl-[acp] => (3R)-3-Hydroxyoctanoyl-[acyl-carrier protein]. (3R)-3-Hydroxyoctanoyl-[acyl-carrier protein] + NADP+ <=> 3-Oxooctanoyl-[acp] + NADPH + H+ (R04536, EC 1.1.1.100). Catalysed by 3-oxoacyl-[acyl-carrier protein] reductase: fabG_1, fabG_2, fabG_4, fabG_8.
(11) (3R)-3-Hydroxyoctanoyl-[acyl-carrier protein] => trans-Oct-2-enoyl-[acp]. (3R)-3-Hydroxyoctanoyl-[acyl-carrier protein] <=> trans-Oct-2-enoyl-[acp] + H2O (R04537, EC 4.2.1.59). Catalysed by 3-hydroxyacyl-[acyl-carrier-protein] dehydratase: fabZ_1, fabZ_2, fabZ_3, fabZ_4.
(12) trans-Oct-2-enoyl-[acp] => Octanoyl-[acp]. Octanoyl-[acp] + NAD+ <=> trans-Oct-2-enoyl-[acp] + NADH + H+ (R04958, EC 1.3.1.9). Catalysed by enoyl-[acyl-carrier protein] reductase I: fabI_1, fabI_2. Alternatively: Octanoyl-[acp] + NADP+ <=> trans-Oct-2-enoyl-[acp] + NADPH + H+ (R04959, EC 1.3.1.10). Catalysed by enoyl-[acyl-carrier protein] reductase I: fabI_1, fabI_2.
(13) Octanoyl-[acp] + Malonyl-[acyl-carrier protein] => 3-Oxodecanoyl-[acp]. Octanoyl-[acp] + Malonyl-[acyl-carrier protein] <=> 3-Oxodecanoyl-[acp] + CO2 + Acyl-carrier protein (R04960, EC 2.3.1.179). Catalysed by 3-oxoacyl-[acyl-carrier-protein] synthase II: fabF_1, fabF_2, fabF_3, fabF_4, fabF_5, fabF_6, fabF_7.
(14) 3-Oxodecanoyl-[acp] => (3R)-3-Hydroxydecanoyl-[acyl-carrier protein]. (3R)-3-Hydroxydecanoyl-[acyl-carrier protein] + NADP+ <=> 3-Oxodecanoyl-[acp] + NADPH (R04534, EC 1.1.1.100). Catalysed by 3-oxoacyl-[acyl-carrier protein] reductase: fabG_1, fabG_2, fabG_4, fabG_8.
(15) (3R)-3-Hydroxydecanoyl-[acyl-carrier protein] => trans-Dec-2-enoyl-[acp]. (3R)-3-Hydroxydecanoyl-[acyl-carrier protein] <=> trans-Dec-2-enoyl-[acp] + H2O (R04535, EC 4.2.1.59). Catalysed by 3-hydroxyacyl-[acyl-carrier-protein] dehydratase: fabZ_1, fabZ_2, fabZ_3, fabZ_4.
(16) trans-Dec-2-enoyl-[acp] => Decanoyl-[acp]. Decanoyl-[acp] + NAD+ <=> trans-Dec-2-enoyl-[acp] + NADH + H+ (R04961, EC 1.3.1.9). Catalysed by enoyl-[acyl-carrier protein] reductase I: fabI_1, fabI_2. Alternatively: Decanoyl-[acp] + NADP+ <=> trans-Dec-2-enoyl-[acp] + NADPH + H+ (R04962, EC 1.3.1.10). Catalysed by enoyl-[acyl-carrier protein] reductase I: fabI_1, fabI_2.
(17) Decanoyl-[acp] + Malonyl-[acyl-carrier protein] => 3-Oxododecanoyl-[acp]. Decanoyl-[acp] + Malonyl-[acyl-carrier protein] <=> 3-Oxododecanoyl-[acp] + CO2 + Acyl-carrier protein (R04963, EC 2.3.1.179). Catalysed by 3-oxoacyl-[acyl-carrier-protein] synthase II: fabF_1, fabF_2, fabF_3, fabF_4, fabF_5, fabF_6, fabF_7.
(18) 3-Oxododecanoyl-[acp] => (3R)-3-Hydroxydodecanoyl-[acyl-carrier protein]. (3R)-3-Hydroxydodecanoyl-[acyl-carrier protein] + NADP+ <=> 3-Oxododecanoyl-[acp] + NADPH + H+ (R04964, EC 1.1.1.100). Catalysed by 3-oxoacyl-[acyl-carrier protein] reductase: fabG_1, fabG_2, fabG_4, fabG_8.
(19) (3R)-3-Hydroxydodecanoyl-[acyl-carrier protein] => trans-Dodec-2-enoyl-[acp]. (3R)-3-Hydroxydodecanoyl-[acyl-carrier protein] <=> trans-Dodec-2-enoyl-[acp] + H2O (R04965, EC 4.2.1.59). Catalysed by 3-hydroxyacyl-[acyl-carrier-protein] dehydratase: fabZ_1, fabZ_2, fabZ_3, fabZ_4.
(20) trans-Dodec-2-enoyl-[acp] => Dodecanoyl-[acyl-carrier protein]. Dodecanoyl-[acyl-carrier protein] + NAD+ <=> trans-Dodec-2-enoyl-[acp] + NADH + H+ (R04724, EC 1.3.1.9). Catalysed by enoyl-[acyl-carrier protein] reductase I: fabI_1, fabI_2. Alternatively: Dodecanoyl-[acyl-carrier protein] + NADP+ <=> trans-Dodec-2-enoyl-[acp] + NADPH + H+ (R04725, EC 1.3.1.10). Catalysed by enoyl-[acyl-carrier protein] reductase I: fabI_1, fabI_2.
(21) Dodecanoyl-[acyl-carrier protein] + Malonyl-[acyl-carrier protein] => 3-Oxotetradecanoyl-[acp]. Dodecanoyl-[acyl-carrier protein] + Malonyl-[acyl-carrier protein] <=> 3-Oxotetradecanoyl-[acp] + CO2 + Acyl-carrier protein (R04726, EC 2.3.1.179). Catalysed by 3-oxoacyl-[acyl-carrier-protein] synthase II: fabF_1, fabF_2, fabF_3, fabF_4, fabF_5, fabF_6, fabF_7.
(22) 3-Oxotetradecanoyl-[acp] => (3R)-3-Hydroxytetradecanoyl-[acyl-carrier protein]. (3R)-3-Hydroxytetradecanoyl-[acyl-carrier protein] + NADP+ <=> 3-Oxotetradecanoyl-[acp] + NADPH + H+ (R04566, EC 1.1.1.100). Catalysed by 3-oxoacyl-[acyl-carrier protein] reductase: fabG_1, fabG_2, fabG_4, fabG_8.
(23) (3R)-3-Hydroxytetradecanoyl-[acyl-carrier protein] => trans-Tetradec-2-enoyl-[acp]. (3R)-3-Hydroxytetradecanoyl-[acyl-carrier protein] <=> trans-Tetradec-2-enoyl-[acp] + H2O (R04568, EC 4.2.1.59). Catalysed by 3-hydroxyacyl-[acyl-carrier-protein] dehydratase: fabZ_1, fabZ_2, fabZ_3, fabZ_4.
(24) trans-Tetradec-2-enoyl-[acp] => Tetradecanoyl-[acp]. Tetradecanoyl-[acp] + NAD+ <=> trans-Tetradec-2-enoyl-[acp] + NADH + H+ (R04966, EC 1.3.1.9). Catalysed by enoyl-[acyl-carrier protein] reductase I: fabI_1, fabI_2. Alternatively: Tetradecanoyl-[acp] + NADP+ <=> trans-Tetradec-2-enoyl-[acp] + NADPH + H+ (R04967, EC 1.3.1.10). Catalysed by enoyl-[acyl-carrier protein] reductase I: fabI_1, fabI_2.
(25) Tetradecanoyl-[acp] + Malonyl-[acyl-carrier protein] => 3-Oxohexadecanoyl-[acp]. Tetradecanoyl-[acp] + Malonyl-[acyl-carrier protein] <=> 3-Oxohexadecanoyl-[acp] + CO2 + Acyl-carrier protein (R04968, EC 2.3.1.179). Catalysed by 3-oxoacyl-[acyl-carrier-protein] synthase II: fabF_1, fabF_2, fabF_3, fabF_4, fabF_5, fabF_6, fabF_7.
(26) 3-Oxohexadecanoyl-[acp] => (3R)-3-Hydroxypalmitoyl-[acyl-carrier protein]. (3R)-3-Hydroxypalmitoyl-[acyl-carrier protein] + NADP+ <=> 3-Oxohexadecanoyl-[acp] + NADPH + H+ (R04543, EC 1.1.1.100). Catalysed by 3-oxoacyl-[acyl-carrier protein] reductase: fabG_1, fabG_2, fabG_4, fabG_8.
(27) (3R)-3-Hydroxypalmitoyl-[acyl-carrier protein] => trans-Hexadec-2-enoyl-[acp]. (3R)-3-Hydroxypalmitoyl-[acyl-carrier protein] <=> trans-Hexadec-2-enoyl-[acp] + H2O (R04544, EC 4.2.1.59). Catalysed by 3-hydroxyacyl-[acyl-carrier-protein] dehydratase: fabZ_1, fabZ_2, fabZ_3, fabZ_4.
(28) trans-Hexadec-2-enoyl-[acp] => Hexadecanoyl-[acp]. Hexadecanoyl-[acp] + NAD+ <=> trans-Hexadec-2-enoyl-[acp] + NADH + H+ (R04969, EC 1.3.1.9). Catalysed by enoyl-[acyl-carrier protein] reductase I: fabI_1, fabI_2. Alternatively: Hexadecanoyl-[acp] + NADP+ <=> trans-Hexadec-2-enoyl-[acp] + NADPH + H+ (R04970, EC 1.3.1.10). Catalysed by enoyl-[acyl-carrier protein] reductase I: fabI_1, fabI_2.

Fatty acid biosynthesis, initiation (module M00082, complete in this genome)
(1) Acetyl-CoA => Malonyl-CoA. ATP + Acetyl-CoA + HCO3- <=> ADP + Orthophosphate + Malonyl-CoA (R00742, EC 6.4.1.2). Catalysed by acetyl-CoA carboxylase, biotin carboxylase subunit: accC (CA51_34940); acetyl-CoA carboxylase carboxyl transferase subunit alpha: accA (CA51_04430); acetyl-CoA carboxylase carboxyl transferase subunit beta: accD (CA51_47170); acetyl-CoA carboxylase biotin carboxyl carrier protein: accB (CA51_34930).
(2) Malonyl-CoA => Malonyl-[acyl-carrier protein]. Malonyl-CoA + Acyl-carrier protein <=> CoA + Malonyl-[acyl-carrier protein] (R01626, EC 2.3.1.39). Catalysed by [acyl-carrier-protein] S-malonyltransferase: fabD (CA51_03100).
(3) From the substrate of step 1: Acetyl-CoA => Acetyl-[acyl-carrier protein]. Reaction R01624. No gene is listed for this step.
(4) Acetyl-[acyl-carrier protein] + Malonyl-[acyl-carrier protein] => Acetoacetyl-[acp]. Reaction R04355 (fabF_1, fabF_2, fabF_3, fabF_4, fabF_5, fabF_6, fabF_7), as in step 1 of module M00083.
  Alternative to steps 3-4: Acetyl-CoA + Malonyl-[acyl-carrier protein] => Acetoacetyl-[acp]. Acetyl-CoA + Malonyl-[acyl-carrier protein] <=> Acetoacetyl-[acp] + CoA + CO2 (R10707, EC 2.3.1.180). Catalysed by 3-oxoacyl-[acyl-carrier-protein] synthase III: fabH_1 (CA51_06020), fabH_4 (CA51_46050).

beta-Oxidation (module M00087, partly present)
(1) Palmitoyl-CoA => trans-Hexadec-2-enoyl-CoA. Reaction R01279. No gene is listed for this step.
(2) trans-Hexadec-2-enoyl-CoA <=> (S)-3-Hydroxyhexadecanoyl-CoA. (S)-3-Hydroxyhexadecanoyl-CoA <=> trans-Hexadec-2-enoyl-CoA + H2O (R04738, EC 4.2.1.17). Catalysed by 3-hydroxyacyl-CoA dehydrogenase / enoyl-CoA hydratase / 3-hydroxybutyryl-CoA epimerase: fadJ (CA51_36180); 3-hydroxyacyl-CoA dehydrogenase / enoyl-CoA hydratase / 3-hydroxybutyryl-CoA epimerase / enoyl-CoA isomerase: fadB (CA51_19940).
(3) (S)-3-Hydroxyhexadecanoyl-CoA <=> 3-Oxopalmitoyl-CoA. (S)-3-Hydroxyhexadecanoyl-CoA + NAD+ <=> 3-Oxopalmitoyl-CoA + NADH + H+ (R04737, EC 1.1.1.35). Catalysed by 3-hydroxyacyl-CoA dehydrogenase / enoyl-CoA hydratase / 3-hydroxybutyryl-CoA epimerase: fadJ; 3-hydroxyacyl-CoA dehydrogenase / enoyl-CoA hydratase / 3-hydroxybutyryl-CoA epimerase / enoyl-CoA isomerase: fadB.
(4) 3-Oxopalmitoyl-CoA <=> Tetradecanoyl-CoA + Acetyl-CoA. Tetradecanoyl-CoA + Acetyl-CoA <=> CoA + 3-Oxopalmitoyl-CoA (R03991, EC 2.3.1.16). Catalysed by acetyl-CoA acyltransferase: thlA_1 (CA51_36170).
(5) Tetradecanoyl-CoA => trans-Tetradec-2-enoyl-CoA. Reaction R03990. No gene is listed for this step.
(6) trans-Tetradec-2-enoyl-CoA <=> (S)-3-Hydroxytetradecanoyl-CoA. (S)-3-Hydroxytetradecanoyl-CoA <=> trans-Tetradec-2-enoyl-CoA + H2O (R04740, EC 4.2.1.17). Catalysed by 3-hydroxyacyl-CoA dehydrogenase / enoyl-CoA hydratase / 3-hydroxybutyryl-CoA epimerase: fadJ; 3-hydroxyacyl-CoA dehydrogenase / enoyl-CoA hydratase / 3-hydroxybutyryl-CoA epimerase / enoyl-CoA isomerase: fadB.
(7) (S)-3-Hydroxytetradecanoyl-CoA <=> 3-Oxotetradecanoyl-CoA. (S)-3-Hydroxytetradecanoyl-CoA + NAD+ <=> 3-Oxotetradecanoyl-CoA + NADH (R04739, EC 1.1.1.35). Catalysed by 3-hydroxyacyl-CoA dehydrogenase / enoyl-CoA hydratase / 3-hydroxybutyryl-CoA epimerase: fadJ; 3-hydroxyacyl-CoA dehydrogenase / enoyl-CoA hydratase / 3-hydroxybutyryl-CoA epimerase / enoyl-CoA isomerase: fadB.
(8) 3-Oxotetradecanoyl-CoA <=> Lauroyl-CoA + Acetyl-CoA. Lauroyl-CoA + Acetyl-CoA <=> CoA + 3-Oxotetradecanoyl-CoA (R03858, EC 2.3.1.16). Catalysed by acetyl-CoA acyltransferase: thlA_1.
(9) Lauroyl-CoA => 2-trans-Dodecenoyl-CoA. Reaction R03857. No gene is listed for this step.
(10) 2-trans-Dodecenoyl-CoA <=> (S)-3-Hydroxydodecanoyl-CoA. (S)-3-Hydroxydodecanoyl-CoA <=> 2-trans-Dodecenoyl-CoA + H2O (R04170, EC 4.2.1.17). Catalysed by 3-hydroxyacyl-CoA dehydrogenase / enoyl-CoA hydratase / 3-hydroxybutyryl-CoA epimerase: fadJ; 3-hydroxyacyl-CoA dehydrogenase / enoyl-CoA hydratase / 3-hydroxybutyryl-CoA epimerase / enoyl-CoA isomerase: fadB.
(11) (S)-3-Hydroxydodecanoyl-CoA <=> 3-Oxododecanoyl-CoA. (S)-3-Hydroxydodecanoyl-CoA + NAD+ <=> 3-Oxododecanoyl-CoA + NADH + H+ (R04741, EC 1.1.1.35). Catalysed by 3-hydroxyacyl-CoA dehydrogenase / enoyl-CoA hydratase / 3-hydroxybutyryl-CoA epimerase: fadJ; 3-hydroxyacyl-CoA dehydrogenase / enoyl-CoA hydratase / 3-hydroxybutyryl-CoA epimerase / enoyl-CoA isomerase: fadB.
(12) 3-Oxododecanoyl-CoA <=> Decanoyl-CoA + Acetyl-CoA. Decanoyl-CoA + Acetyl-CoA <=> CoA + 3-Oxododecanoyl-CoA (R04742, EC 2.3.1.16). Catalysed by acetyl-CoA acyltransferase: thlA_1.
(13) Decanoyl-CoA => trans-Dec-2-enoyl-CoA. Reaction R04754. No gene is listed for this step.
(14) trans-Dec-2-enoyl-CoA <=> (S)-Hydroxydecanoyl-CoA. (S)-Hydroxydecanoyl-CoA <=> trans-Dec-2-enoyl-CoA + H2O (R04744, EC 4.2.1.17). Catalysed by 3-hydroxyacyl-CoA dehydrogenase / enoyl-CoA hydratase / 3-hydroxybutyryl-CoA epimerase: fadJ; 3-hydroxyacyl-CoA dehydrogenase / enoyl-CoA hydratase / 3-hydroxybutyryl-CoA epimerase / enoyl-CoA isomerase: fadB.
(15) (S)-Hydroxydecanoyl-CoA <=> 3-Oxodecanoyl-CoA. Reaction R04743. No gene is listed for this step.
(16) 3-Oxodecanoyl-CoA <=> Octanoyl-CoA + Acetyl-CoA. Octanoyl-CoA + Acetyl-CoA <=> CoA + 3-Oxodecanoyl-CoA (R03778, EC 2.3.1.16). Catalysed by acetyl-CoA acyltransferase: thlA_1.
(17) Octanoyl-CoA => trans-Oct-2-enoyl-CoA. Reaction R03777. No gene is listed for this step.
(18) trans-Oct-2-enoyl-CoA <=> (S)-3-Hydroxyoctanoyl-CoA. (S)-3-Hydroxyoctanoyl-CoA <=> trans-Oct-2-enoyl-CoA + H2O (R04746, EC 4.2.1.17). Catalysed by 3-hydroxyacyl-CoA dehydrogenase / enoyl-CoA hydratase / 3-hydroxybutyryl-CoA epimerase: fadJ; 3-hydroxyacyl-CoA dehydrogenase / enoyl-CoA hydratase / 3-hydroxybutyryl-CoA epimerase / enoyl-CoA isomerase: fadB.
(19) (S)-3-Hydroxyoctanoyl-CoA <=> 3-Oxooctanoyl-CoA. (S)-3-Hydroxyoctanoyl-CoA + NAD+ <=> 3-Oxooctanoyl-CoA + NADH + H+ (R04745, EC 1.1.1.35). Catalysed by 3-hydroxyacyl-CoA dehydrogenase / enoyl-CoA hydratase / 3-hydroxybutyryl-CoA epimerase: fadJ; 3-hydroxyacyl-CoA dehydrogenase / enoyl-CoA hydratase / 3-hydroxybutyryl-CoA epimerase / enoyl-CoA isomerase: fadB.
(20) 3-Oxooctanoyl-CoA <=> Hexanoyl-CoA + Acetyl-CoA. Hexanoyl-CoA + Acetyl-CoA <=> CoA + 3-Oxooctanoyl-CoA (R04747, EC 2.3.1.16). Catalysed by acetyl-CoA acyltransferase: thlA_1.
(21) Hexanoyl-CoA => trans-Hex-2-enoyl-CoA. Hexanoyl-CoA + FAD <=> trans-Hex-2-enoyl-CoA + FADH2 (R04751, EC 1.3.8.1). Catalysed by butyryl-CoA dehydrogenase: CA51_17110.
(22) trans-Hex-2-enoyl-CoA <=> (S)-Hydroxyhexanoyl-CoA. (S)-Hydroxyhexanoyl-CoA <=> trans-Hex-2-enoyl-CoA + H2O (R04749, EC 4.2.1.17). Catalysed by 3-hydroxyacyl-CoA dehydrogenase / enoyl-CoA hydratase / 3-hydroxybutyryl-CoA epimerase: fadJ; 3-hydroxyacyl-CoA dehydrogenase / enoyl-CoA hydratase / 3-hydroxybutyryl-CoA epimerase / enoyl-CoA isomerase: fadB.
(23) (S)-Hydroxyhexanoyl-CoA <=> 3-Oxohexanoyl-CoA. (S)-Hydroxyhexanoyl-CoA + NAD+ <=> 3-Oxohexanoyl-CoA + NADH + H+ (R04748, EC 1.1.1.35). Catalysed by 3-hydroxyacyl-CoA dehydrogenase / enoyl-CoA hydratase / 3-hydroxybutyryl-CoA epimerase: fadJ; 3-hydroxyacyl-CoA dehydrogenase / enoyl-CoA hydratase / 3-hydroxybutyryl-CoA epimerase / enoyl-CoA isomerase: fadB.
(24) 3-Oxohexanoyl-CoA <=> Butanoyl-CoA + Acetyl-CoA. Acetyl-CoA + Butanoyl-CoA <=> CoA + 3-Oxohexanoyl-CoA (R01177, EC 2.3.1.16, 2.3.1.9). Catalysed by acetyl-CoA C-acetyltransferase: thlA_1, thlA_2 (CA51_36860), thlA_3 (CA51_50220).
(25) Butanoyl-CoA <=> Crotonoyl-CoA. Butanoyl-CoA + FAD <=> FADH2 + Crotonoyl-CoA (R01175, EC 1.3.8.1). Catalysed by butyryl-CoA dehydrogenase: CA51_17110.
(26) Crotonoyl-CoA <=> (S)-3-Hydroxybutanoyl-CoA. (S)-3-Hydroxybutanoyl-CoA <=> Crotonoyl-CoA + H2O (R03026, EC 4.2.1.17). Catalysed by 3-hydroxyacyl-CoA dehydrogenase / enoyl-CoA hydratase / 3-hydroxybutyryl-CoA epimerase: fadJ; 3-hydroxyacyl-CoA dehydrogenase / enoyl-CoA hydratase / 3-hydroxybutyryl-CoA epimerase / enoyl-CoA isomerase: fadB.
(27) (S)-3-Hydroxybutanoyl-CoA <=> Acetoacetyl-CoA. (S)-3-Hydroxybutanoyl-CoA + NAD+ <=> Acetoacetyl-CoA + NADH + H+ (R01975, EC 1.1.1.35). Catalysed by 3-hydroxyacyl-CoA dehydrogenase / enoyl-CoA hydratase / 3-hydroxybutyryl-CoA epimerase: fadJ; 3-hydroxyacyl-CoA dehydrogenase / enoyl-CoA hydratase / 3-hydroxybutyryl-CoA epimerase / enoyl-CoA isomerase: fadB.
(28) Acetoacetyl-CoA <=> Acetyl-CoA. 2 Acetyl-CoA <=> CoA + Acetoacetyl-CoA (R00238, EC 2.3.1.16, 2.3.1.9). Catalysed by acetyl-CoA C-acetyltransferase: thlA_1, thlA_2, thlA_3.

Further reactions
  Hexadecanoic acid => Palmitoyl-CoA. ATP + Hexadecanoic acid + CoA <=> AMP + Palmitoyl-CoA + Diphosphate (R01280, EC 6.2.1.3). Catalysed by long-chain-fatty-acid---CoA ligase: lcfB_1 (CA51_16480), lcfB_3 (CA51_36160).
  Hexadecanoyl-[acp] => 3-Oxostearoyl-[acp]. Hexadecanoyl-[acp] + Malonyl-[acyl-carrier protein] <=> 3-Oxostearoyl-[acp] + Acyl-carrier protein + CO2 (R07762, EC 2.3.1.179). Catalysed by 3-oxoacyl-[acyl-carrier-protein] synthase II: fabF_1, fabF_2, fabF_3, fabF_4, fabF_5, fabF_6, fabF_7.
  3-Oxostearoyl-[acp] => (3R)-3-Hydroxyoctadecanoyl-[acyl-carrier protein]. 3-Oxostearoyl-[acp] + NADPH + H+ <=> (3R)-3-Hydroxyoctadecanoyl-[acyl-carrier protein] + NADP+ (R07763, EC 1.1.1.100). Catalysed by 3-oxoacyl-[acyl-carrier protein] reductase: fabG_1, fabG_2, fabG_4, fabG_8.
  (3R)-3-Hydroxyoctadecanoyl-[acyl-carrier protein] => (2E)-Octadecenoyl-[acp]. (3R)-3-Hydroxyoctadecanoyl-[acyl-carrier protein] <=> (2E)-Octadecenoyl-[acp] + H2O (R07764, EC 2.3.1.-, 4.2.1.-). Catalysed by 3-hydroxyacyl-[acyl-carrier-protein] dehydratase: fabZ_1, fabZ_2, fabZ_3, fabZ_4.
  (2E)-Octadecenoyl-[acp] => Octadecanoyl-[acyl-carrier protein]. (2E)-Octadecenoyl-[acp] + NADH + H+ <=> Octadecanoyl-[acyl-carrier protein] + NAD+ (R07765, EC 1.3.1.9). Catalysed by enoyl-[acyl-carrier protein] reductase I: fabI_1, fabI_2.

Modules complete in this genome
  beta-Oxidation, acyl-CoA synthesis (M00086)
  Fatty acid biosynthesis, initiation (M00082)
  Fatty acid biosynthesis, elongation (M00083)

Related pathways
  Citrate cycle (TCA cycle)
